One subsystem of AGORA2 Escherichia coli KTE105, a genome-scale metabolic model of Escherichia coli KTE105, version 2.01: 9 reactions and 19 genes.

- 3,4-Dihydroxymandelaldehyde + H+ + NADH ⇌ 3,4-Dihydroxyphenylethyleneglycol + NAD+ in the cytosol. 3, 4-Dihydroxyphenylethyleneglycol:NAD+ Oxidoreductase (EC 1.1.1.1), encoded by WI7_RS15825 or WI7_RS01250 or WP_001362455.1 or WI7_RS16740 or WP_001058802.1 or WP_000645191.1 or WI7_RS04615 or WI7_RS21230.
- L-Arogenate + NAD+ ⇌ CO2 + NADH + L-tyrosine in the cytosol. Arogenate dehydrogenase (NAD+) (EC 1.3.1.43), encoded by 1169373.3.2736_10_23.peg.
- S-Adenosyl-L-methionine + NADPH + L-tyrosine ⇌ 5-Deoxyadenosine + H+ + Iminoglycine + L-methionine + NADP+ + p-Cresol in the cytosol. 2-iminoacetate synthase, encoded by 1169373.3.4244.peg.
- 2-Oxoglutarate + L-tyrosine ⇌ 3-(4-hydroxyphenyl)pyruvate + L-glutamate in the cytosol. Tyrosine Transaminase (EC 2.6.1.1, 2.6.1.5, 2.6.1.57, 2.6.1.9), encoded by 1169373.3.1453_21.peg or 1169373.3.2134_20.peg or 1169373.3.2809_21.peg or 1169373.3.4313_16.peg or 1169373.3.987_21.peg.
- 2 3-(4-hydroxyphenyl)pyruvate + O2 → 2 4-hydroxyphenylacetate + 2 CO2 in the cytosol. 4-Hydroxyphenylpyruvate:oxygen oxidoreductase (decarboxylating), encoded by WP_000815359.1.
- Maleylpyruvate ⇌ 3-Fumarylpyruvate in the cytosol. 3-Maleylpyruvate cis-trans-isomerase, encoded by WP_000861334.1.
- NAD+ + Prephenate → 3-(4-hydroxyphenyl)pyruvate + CO2 + NADH in the cytosol. prephenate dehydrogenase (EC 1.3.1.12), encoded by 1169373.3.2736_10_23.peg.
- NADP+ + Prephenate → 3-(4-hydroxyphenyl)pyruvate + CO2 + NADPH in the cytosol. PrephenateNADP+ oxidoreductase(decarboxylating) (EC 1.3.1.13), encoded by WI7_RS09870.
- ATP + H+ + Protein tyrosine ⇌ Protein Tyrosine Phosphate + ADP in the cytosol. ATP:[protein]-L-tyrosine O-phosphotransferase (receptor-type), encoded by WP_001323185.1.

Subsystem: Tyrosine metabolism